Exchange and demand reactions in an organism or community that the file does not name
Subsystem of 1496.5450.PATRIC.KEGGprot.bhi (csbl/cdifficile_diet_interactions), a genome-scale metabolic model of an organism or community that the file does not name. It holds 48 reactions.

Boundary reactions, extracellular, both ways: L-Isoleucine; PAN; Phosphate; L-Methionine; L-Proline; Riboflavin; L-Arginine; Sulfite; L-Tyrosine; Mn2+; L-Phenylalanine; Nicotinamide; K+; Ca2+; Folate; L-Tryptophan; Nitrate; Fe2+; L-Histidine; Trithionate; Mg; Cl-; L-Leucine; BIOT; L-Lysine; Pyridoxol; Na+; L-Glutamate; Nitrite; Cytosine; Sucrose; L-Valine; Co2+; HYXN; D-mannose-6-phosphate; H+; Menaquinol 8; H2O; L-Alanine; L-Asparagine; L-Aspartate; L-Cysteine; L-Glutamine; Glycine; L-Serine; L-Threonine; D-Glucose.
Boundary reactions, cytosol, leaves the system: Biomass.